One subsystem of SRR9220233.asm1 (Gibbons-Lab/2021_microbiome_course_data), a genome-scale metabolic model of an organism or community that the file does not name: 8 reactions and 3 genes.
The model file names no subsystems; reactions are grouped by the subsystem or pathway that their identifiers have in BiGG, VMH, KEGG or MetaCyc, so a group may be only a fragment of its pathway.

1. HMEDS
   2-C-methyl-D-erythritol 2,4-cyclodiphosphate + 2 Reduced ferredoxin -> 2 Oxidized ferredoxin + H2O + Hmbpp c  (cytosol)
   Genes: k141_17_196

2. HMEDR
   2 H+ + Hmbpp c + NADH -> H2O + Isopentenyl diphosphate + NAD+  (cytosol)
   Genes: k141_17_109

3. DCPDPS
   Farnesyl diphosphate + 7 Isopentenyl diphosphate -> (E,E,E,E,E,E,E,Z,Z) Decaprenyl diphosphate + 7 Diphosphate  (cytosol)
   MetaNetX MNXR97190

4. UDPDPS2
   (E,E,E,E,E,E,E,Z,Z) Decaprenyl diphosphate + Isopentenyl diphosphate + H+ -> Diphosphate + Undecaprenyl diphosphate  (cytosol)
   Genes: k141_17_193
   MetaNetX MNXR105053

5. Decaprenyl synthase, EC 2.5.1.91
   Farnesyl diphosphate + 7 Isopentenyl diphosphate -> All trans Decaprenyl diphosphate + 7 Diphosphate  (cytosol)
   Genes: k141_17_193
   Rhea 27802, 27803; KEGG R09249; MetaNetX MNXR97778

6. Undecaprenyl-diphosphate synthase
   All trans Decaprenyl diphosphate + Isopentenyl diphosphate + H+ -> Diphosphate + Undecaprenyl diphosphate  (cytosol)
   Genes: k141_17_193
   MetaNetX MNXR105052

7. IPDPUDCT
   Geranylgeranyl diphosphate + 7 Isopentenyl diphosphate + H+ -> 7 Diphosphate + Undecaprenyl diphosphate  (cytosol)
   Genes: k141_17_193

8. 2C-methyl-D-erythritol 2,4 cyclodiphosphate dehydratase
   2-C-methyl-D-erythritol 2,4-cyclodiphosphate + H+ -> 1-hydroxy-2-methyl-2-(E)-butenyl 4-diphosphate + H2O  (cytosol)
   Genes: k141_17_196
   MetaNetX MNXR101447

Subsystem: Polyprenyl Metabolism